Secondary transporters in an organism or community that the file does not name
Subsystem of P2_C2 (Mvgnu/glyclact), a genome-scale metabolic model of an organism or community that the file does not name. It holds 7 reactions and 3 genes.
The model file names no subsystems; reactions are grouped by the subsystem or pathway that their identifiers have in BiGG, VMH, KEGG or MetaCyc, so a group may be only a fragment of its pathway.

1. ABG4t2
   4-aminobenzoate-glutamate [extracellular space] + H+ [extracellular space] -> 4-aminobenzoate-glutamate [cytosol] + H+ [cytosol]
   Genes: IIHBOHIA_01684

2. CELBt2
   Cellobiose [extracellular space] + H+ [extracellular space] -> Cellobiose [cytosol] + H+ [cytosol]
   Genes: IIHBOHIA_01838

3. Chorismate transport inout via proton symport (CHORt2)
   Chorismate [extracellular space] + H+ [extracellular space] -> Chorismate [cytosol] + H+ [cytosol]

4. GALt2_3
   Beta D-Galactose [extracellular space] + H+ [extracellular space] -> Beta D-Galactose [cytosol] + H+ [cytosol]
   Genes: IIHBOHIA_01838

5. GLCAt2
   Alpha D-glucose [extracellular space] + H+ [extracellular space] -> Alpha D-glucose [cytosol] + H+ [cytosol]
   Genes: IIHBOHIA_01838

6. D sorbitol transport in via proton symport (SBTt2)
   H+ [extracellular space] + D-Sorbitol [extracellular space] -> H+ [cytosol] + D-Sorbitol [cytosol]
   Genes: IIHBOHIA_01838

7. Major Facilitator(MFS) TCDB:2.A.18.6.3 (r1143)
   L-Aspartate [extracellular space] + Sodium [extracellular space] -> L-Aspartate [cytosol] + Sodium [cytosol]
   Genes: IIHBOHIA_00092